Organism: Pseudomonas aeruginosa
Category: Metabolite Pathway / Metabolic
Propagated by homology from SMP0002090

## Summary
Methylglyoxal, also known as pyruvaldehyde, is a cytotoxic compound derived from pyruvic acid. In E. coli, there are at least eight pathways that are responsible for the detoxification of methylglyoxal. The first reaction in this pathway is the reduction of pyruvaldehyde to (S)-lactaldehyde, along with the cofactor NADH, catalyzed by 2,5-diketo-D-gluconic acid reductase subunits A and B. Following this, (S)-lactaldehyde is dehydrogenated into L-lactic acid by the lactaldehyde dehydrogenase enzyme, also using NAD as a cofactor. Finally, L-lactic acid is converted to pyruvic acid by L-lactate dehydrogenase in a reaction involving the reduction of an electron acceptor. Pyruvic acid is then used in glycolysis and pyruvate dehydrogenase pathways.

Pathway: Methylglyoxal Degradation IV (SMP0666886)